Intracellular demand in Escherichia coli str. K-12 substr. MG1655
Subsystem of iML976 (RamanLab/minRerouting), a genome-scale metabolic model of Escherichia coli str. K-12 substr. MG1655. It holds 10 reactions.
The model file names no subsystems; reactions are grouped by the subsystem or pathway that their identifiers have in BiGG, VMH, KEGG or MetaCyc, so a group may be only a fragment of its pathway.

Boundary reactions, cytosol, leaves the system: P-Cresol; 5'-deoxyribose; Aminoacetaldehyde; S-Adenosyl-4-methylthio-2-oxobutanoate; (2R,4S)-2-methyl-2,3,3,4-tetrahydroxytetrahydrofuran; Oxamate; Pyridoxal 5'-phosphate; ATP; Potassium.
Boundary reactions, cytosol, both ways: Thiamine diphosphate.